Nucleotide interconversion in Salmonella enterica subsp enterica serovar Enteritidis str 648903 1 6
Subsystem of AGORA2 Salmonella enterica subsp enterica serovar Enteritidis str 648903 1 6, a genome-scale metabolic model of Salmonella enterica subsp enterica serovar Enteritidis str 648903 1 6, version 2.01. It holds 85 reactions and 72 genes.

1. 2,3-Cyclic UMP 3-nucleotidohydrolase (23PDE2), EC 3.1.4.16
   2,3-cyclic UMP(1-) + H2O -> 3-UMP(2-) + H+  (cytosol)
   Genes: WP_000589389.1 or SEEE0316_RS42205
   MetaNetX MNXR34

2. 2,3-Cyclic CMP 3-nucleotidohydrolase (23PDE4), EC 3.1.4.16
   2,3-Cyclic CMP + H2O -> 3-cmp + H+  (cytosol)
   Genes: WP_000589389.1 or SEEE0316_RS42205
   MetaNetX MNXR35

3. 2,3-Cyclic AMP 3-nucleotidohydrolase (23PDE7), EC 3.1.4.16
   2,3-Cyclic AMP + H2O -> 3-AMP(2-) + H+  (cytosol)
   Genes: WP_000589389.1 or SEEE0316_RS42205
   MetaNetX MNXR36

4. 2,3-Cyclic GMP 3-nucleotidohydrolase (23PDE9), EC 3.1.4.16
   2,3-Cyclic GMP + H2O -> 3-GMP + H+  (cytosol)
   Genes: SEEE0316_RS42205 or WP_000589389.1
   MetaNetX MNXR37

5. Adenylate Kinase (ADK1), EC 2.7.4.3
   AMP + ATP <-> 2 ADP  (cytosol)
   Genes: 984226.3.4471_17.peg
   Rhea 12976; KEGG R00127; MetaNetX MNXR95450

6. Adentylate Kinase (GTP) (ADK3), EC 2.7.4.10, 2.7.4.4
   AMP + GTP <-> ADP + GDP  (cytosol)
   Genes: 984226.3.4471_17.peg
   MetaNetX MNXR95452

7. Adenylate Cyclase (ADNCYC), EC 4.6.1.1
   ATP -> 3,5-cyclic AMP(1-) + Diphosphate  (cytosol)
   Genes: (SEEE0316_RS36435 or WP_000281718.1 or SEEE0316_RS39480 or WP_071591236.1) or (WP_000281718.1 or SEEE0316_RS36435 or SEEE0316_RS39480 or WP_071591236.1)
   Rhea 15392; KEGG R00089; MetaNetX MNXR95444

8. 3, 5-Cyclic-Nucleotide Phosphodiesterase (PDE1), EC 3.1.4.17, 3.1.4.53
   3,5-cyclic AMP(1-) + H2O -> AMP + H+  (cytosol)
   Genes: SEEE0316_RS36350
   Rhea 25280; KEGG R00191; MetaNetX MNXR95886

9. ADPribose Diphosphatase (ADPRDP), EC 3.6.1.13
   ADPribose + H2O -> AMP + 2 H+ + alpha-D-Ribose 5-phosphate  (cytosol)
   Genes: SEEE0316_RS36360
   MetaNetX MNXR95480

10. AMP nucleosidase (AMPN), EC 3.2.2.4
   AMP + H2O -> Adenine + alpha-D-Ribose 5-phosphate  (cytosol)
   Genes: SEEE0316_RS32060 or WP_000428191.1
   MetaNetX MNXR68363

11. Purine-Nucleoside Phosphorylase (Adenosine) (PUNP1), EC 2.4.2.1
   Adenosine + phosphate <-> Adenine + alpha-D-Ribose 1-phosphate  (cytosol)
   Genes: SEEE0316_RS34290 or SEEE0316_RS37245 or (WP_000224865.1 or WP_001119748.1)
   Rhea 27645; KEGG R01561; MetaNetX MNXR103343

12. Purine-Nucleoside Phosphorylase (Xanthosine) (PUNP7), EC 2.4.2.-, 2.4.2.1
   phosphate + xanthosine <-> alpha-D-Ribose 1-phosphate + Xanthine  (cytosol)
   Genes: SEEE0316_RS34290 or SEEE0316_RS37245 or (WP_001119748.1 or WP_000224865.1)
   Rhea 27641; KEGG R02297; MetaNetX MNXR103349

13. Ap4A hydrolase (AP4AH), EC 3.6.1.41
   P(1),P(4)-bis(5-adenosyl) tetraphosphate(4-) + H2O -> 2 ADP + 2 H+  (cytosol)
   Genes: SEEE0316_RS30735
   MetaNetX MNXR734

14. 3, 5-Bisphosphate Nucleotidase (BPNT), EC 3.1.3.7, 3.1.3.97
   H2O + adenosine 3,5-bismonophosphate(4-) -> AMP + phosphate  (cytosol)
   Genes: SEEE0316_RS42210 or WP_001241922.1
   Rhea 10043; KEGG R00188; MetaNetX MNXR96321

15. 3,5-Cyclic-nucleotide 5-nucleotidohydrolase (CNNH)
   3,5-Cyclic nucleotide + H2O <-> Nucleoside 5-phosphate  (cytosol)
   Genes: SEEE0316_RS36350

16. ATPcytidine 5-Phosphotransferase (CYTDK1), EC 2.7.1.213, 2.7.1.48
   ATP + Cytidine -> ADP + CMP + H+  (cytosol)
   Genes: SEEE0316_RS31485 or WP_000132082.1 or (WP_000806786.1 or SEEE0316_RS35335)
   Rhea 24677; KEGG R00513; MetaNetX MNXR97041

17. cytidine kinase (GTP) (CYTDK2), EC 2.7.1.213, 2.7.1.48
   Cytidine + GTP -> CMP + GDP + H+  (cytosol)
   Genes: SEEE0316_RS31485 or WP_000132082.1 or (WP_000806786.1 or SEEE0316_RS35335)
   Rhea 28165; KEGG R00517; MetaNetX MNXR97042

18. Cytidylate Kinase (CMP) (CYTK1), EC 2.7.4.14, 2.7.4.25
   ATP + CMP <-> ADP + CDP  (cytosol)
   Genes: WP_000125007.1 or SEEE0316_RS26325
   Rhea 11603; KEGG R00512; MetaNetX MNXR97047

19. adenylate kinase (CTP) (ADK5)
   AMP + CTP <-> ADP + CDP  (cytosol)
   Genes: 984226.3.4471_17.peg

20. Nucleoside-Diphosphate Kinase (ATP:CDP) (NDPK3), EC 2.7.4.6
   ATP + CDP <-> ADP + CTP  (cytosol)
   Genes: SEEE0316_RS26045 or WP_000963846.1
   Rhea 25240; KEGG R00570; MetaNetX MNXR101936

21. dCTP deaminase (DCTPD2), EC 3.5.4.13
   CTP + H2O + H+ -> Ammonium + UTP  (cytosol)
   Genes: SEEE0316_RS31490 or WP_001234783.1
   MetaNetX MNXR82167

22. CTP Synthase (NH3) (CTPS1), EC 6.3.4.2
   ATP + Ammonium + UTP -> ADP + CTP + 2 H+ + phosphate  (cytosol)
   Genes: SEEE0316_RS35190 or (WP_000207646.1 or SEEE0316_RS36840)
   Rhea 16600; KEGG R00571; MetaNetX MNXR96944

23. ribonucleoside-triphosphate reductase (CTP) (RNTR3), EC 1.17.4.2
   CTP + Reduced thioredoxin -> dCTP + H2O + Oxidized thioredoxin  (cytosol)
   Genes: SEEE0316_RS42350
   KEGG R02022; MetaNetX MNXR104076

24. adenylate kinase (dCTP) (ADK8)
   AMP + dCTP <-> ADP + dCDP  (cytosol)
   Genes: 984226.3.4471_17.peg

25. Cytidylate Kinase (dCMP) (CYTK2), EC 2.7.4.13, 2.7.4.14, 2.7.4.25
   ATP + dCMP <-> ADP + dCDP  (cytosol)
   Genes: SEEE0316_RS26325 or WP_000125007.1
   Rhea 25097; KEGG R01665; MetaNetX MNXR97053

26. Nucleoside-Diphosphate Kinase (ATP:dCDP) (NDPK7), EC 2.7.4.6
   ATP + dCDP <-> ADP + dCTP  (cytosol)
   Genes: SEEE0316_RS26045 or WP_000963846.1
   Rhea 27681; KEGG R02326; MetaNetX MNXR101939

27. dCTP deaminase (DCTPD), EC 3.5.4.13
   dCTP + H2O + H+ -> dUTP + Ammonium  (cytosol)
   Genes: WP_001234783.1 or SEEE0316_RS31490
   Rhea 22683; KEGG R02325; MetaNetX MNXR97201

28. adenylate kinase (dUTP) (ADK11)
   AMP + dUTP <-> ADP + dUDP  (cytosol)
   Genes: 984226.3.4471_17.peg

29. Nucleoside-Diphosphate Kinase (ATP:dUDP) (NDPK6), EC 2.7.4.6
   ATP + dUDP <-> ADP + dUTP  (cytosol)
   Genes: SEEE0316_RS26045 or WP_000963846.1
   Rhea 28585; KEGG R02331; MetaNetX MNXR101938

30. ATP:dUMP Phosphotransferase (URIDK3), EC 3.2.1.18
   ATP + dUMP <-> ADP + dUDP  (cytosol)
   Genes: WP_000046966.1 or SEEE0316_RS37940
   MetaNetX MNXR70065

31. UTPcytidine 5-phosphotransferase (CYTDK4), EC 2.7.1.48
   Cytidine + UTP -> CMP + H+ + UDP  (cytosol)
   Genes: SEEE0316_RS31485 or WP_000132082.1 or (SEEE0316_RS35335 or WP_000806786.1)
   MetaNetX MNXR73672

32. Nucleoside-Diphosphate Kinase (ATP:UDP) (NDPK2), EC 2.7.4.6
   ATP + UDP <-> ADP + UTP  (cytosol)
   Genes: 984226.3.279_16.peg
   Rhea 25101; KEGG R00156; MetaNetX MNXR101935

33. ribonucleoside-triphosphate reductase (UTP) (RNTR4), EC 1.17.4.2
   Reduced thioredoxin + UTP -> dUTP + H2O + Oxidized thioredoxin  (cytosol)
   Genes: SEEE0316_RS42350
   KEGG R02023; MetaNetX MNXR104079

34. Uridine triphosphate:AMP phosphotransferase (UTPATPT), EC 2.7.4.10
   AMP + UTP <-> ADP + UDP  (cytosol)
   Genes: 984226.3.4471_17.peg
   MetaNetX MNXR73615

35. Ribonucleoside-Diphosphate Reductase (CDP) (RNDR3), EC 1.17.4.1
   CDP + Reduced thioredoxin -> dCDP + H2O + Oxidized thioredoxin  (cytosol)
   Genes: SEEE0316_RS29070 or (SEEE0316_RS43355 and SEEE0316_RS43365 and SEEE0316_RS43360) or SEEE0316_RS29075
   KEGG R02024; MetaNetX MNXR104064

36. Deoxyguanylate Kinase (dGMP:ATP) (DGK1), EC 2.7.4.12, 2.7.4.13, 2.7.4.8
   ATP + dGMP <-> ADP + dGDP  (cytosol)
   Genes: (SEEE0316_RS37940 or WP_000046966.1) or (WP_000046966.1 or SEEE0316_RS37940)
   Rhea 12700; KEGG R02090; MetaNetX MNXR97320

37. adenylate kinase (dGTP) (ADK9)
   AMP + dGTP <-> ADP + dGDP  (cytosol)
   Genes: 984226.3.4471_17.peg

38. Nucleoside-Diphosphate Kinase (ATP:dGDP) (NDPK5), EC 2.7.4.6
   ATP + dGDP <-> ADP + dGTP  (cytosol)
   Genes: SEEE0316_RS26045 or WP_000963846.1
   Rhea 27693; KEGG R01857; MetaNetX MNXR96118

39. Nucleoside triphosphate tripolyhydrolase (NTPTP1), EC 3.1.5.1
   dGTP + H2O -> Deoxyguanosine + triphosphate(5-)  (cytosol)
   Genes: WP_000146451.1
   MetaNetX MNXR69563

40. adenylate kinase (Inorganic triphosphate) (ADK2), EC 2.7.4.3
   AMP + triphosphate(5-) <-> ADP + Diphosphate  (cytosol)
   Genes: SEEE0316_RS45435 or WP_001220237.1
   MetaNetX MNXR480

41. Deoxyuridine Kinase (ATP:Deoxyuridine) (DURIK1), EC 2.7.1.145, 2.7.1.21
   ATP + Deoxyuridine -> ADP + dUMP + H+  (cytosol)
   Genes: (SEEE0316_RS44465 or WP_000068095.1) or WP_001173663.1
   Rhea 28209; KEGG R02099; MetaNetX MNXR97817

42. Thymidylate Synthase (TMDS), EC 2.1.1.45
   dUMP + 5,10-Methylenetetrahydrofolate -> 7,8-Dihydrofolate + dTMP  (cytosol)
   Genes: 984226.3.2343_20.peg
   KEGG R02101; MetaNetX MNXR104889

43. DTMP Kinase (DTMPK), EC 2.7.4.12, 2.7.4.13, 2.7.4.9
   ATP + dTMP -> ADP + dTDP  (cytosol)
   Genes: SEEE0316_RS42950 or WP_000535396.1
   Rhea 13520; KEGG R02094; MetaNetX MNXR97804

44. adenylate kinase (dTTP) (ADK10)
   AMP + dTTP <-> ADP + dTDP  (cytosol)
   Genes: 984226.3.4471_17.peg

45. Nucleoside-Diphosphate Kinase (ATP:dTDP) (NDPK4), EC 2.7.4.6
   ATP + dTDP <-> ADP + dTTP  (cytosol)
   Genes: SEEE0316_RS26045 or WP_000963846.1
   Rhea 27685; KEGG R02093; MetaNetX MNXR101937

46. Deoxyuridine Phosphorylase (DURIPP), EC 2.4.2.1, 2.4.2.2, 2.4.2.3, 2.4.2.4
   Deoxyuridine + phosphate <-> 2-Deoxy-D-ribose 1-phosphate + uracil  (cytosol)
   Genes: SEEE0316_RS34290 or (WP_001119748.1 or WP_000224865.1)
   Rhea 22827; KEGG R02484; MetaNetX MNXR97818

47. guanosine-5-triphosphate,3-diphosphate diphosphatase (GTPDPDP), EC 3.6.1.40
   Guanosine 3-diphosphate 5-triphosphate + H2O -> H+ + phosphate + Guanosine 3,5-bis(diphosphate)  (cytosol)
   Genes: WP_001089447.1 or SEEE0316_RS39355
   MetaNetX MNXR69191

48. guanosine-3,5-bis(diphosphate) 3-diphosphatase (PPGPPDP), EC 3.1.7.2
   H2O + Guanosine 3,5-bis(diphosphate) -> GDP + Diphosphate  (cytosol)
   Genes: SEEE0316_RS35235 or SEEE0316_RS37950
   MetaNetX MNXR69771

49. Inosine hydrolase (INSH), EC 3.2.2.8
   H2O + Inosine -> Hypoxanthine + D-ribose  (cytosol)
   Genes: SEEE0316_RS34675 or WP_001114514.1
   MetaNetX MNXR69281

50. Nucleoside-Diphosphate Kinase (ATP:GDP) (NDPK1), EC 2.7.4.6
   ATP + GDP <-> ADP + GTP  (cytosol)
   Genes: SEEE0316_RS26045 or WP_000963846.1
   Rhea 27689; KEGG R00330; MetaNetX MNXR96119

51. Nucleoside-Diphosphate Kinase (ATP:DIDP) (NDPK10), EC 2.7.4.6
   ATP + dIDP <-> ADP + dITP(4-)  (cytosol)
   Genes: WP_000963846.1
   Rhea 30942; KEGG R03530; MetaNetX MNXR101934

52. ATP:nucleoside-phosphate phosphotransferase (NPPH)
   ATP + Nucleoside phosphate <-> ADP + Nucleoside diphosphate  (cytosol)
   Genes: WP_000046966.1 or SEEE0316_RS37940

53. 5-Nucleotidase (dAMP) (NTD6), EC 3.1.3.5, 3.1.3.89
   dAMP(2-) + H2O -> 2-deoxyadenosine + phosphate  (cytosol)
   Genes: SEEE0316_RS34580 or SEEE0316_RS27915 or SEEE0316_RS45465 or SEEE0316_RS48265
   Rhea 29374; KEGG R02088; MetaNetX MNXR102036

54. Deoxyadenosine Deaminase (DADA), EC 3.5.4.4
   2-deoxyadenosine + H2O + H+ -> Deoxyinosine + Ammonium  (cytosol)
   Genes: WP_000565571.1 or SEEE0316_RS42615
   Rhea 28193; KEGG R02556; MetaNetX MNXR97076

55. 5-Nucleotidase (AMP) (NTD7), EC 3.1.3.5
   AMP + H2O -> Adenosine + phosphate  (cytosol)
   Genes: SEEE0316_RS34580 or SEEE0316_RS48265 or SEEE0316_RS45465 or SEEE0316_RS27915
   Rhea 29378; KEGG R00183; MetaNetX MNXR102037

56. Adenosine Kinase (ADNK1), EC 2.7.1.20, 2.7.1.74
   Adenosine + ATP -> ADP + AMP + H+  (cytosol)
   Genes: SEEE0316_RS30470 or WP_001270913.1
   Rhea 20827; KEGG R00185; MetaNetX MNXR95456

57. 5-Nucleotidase (dGMP) (NTD8), EC 3.1.3.5, 3.1.3.89
   dGMP + H2O -> Deoxyguanosine + phosphate  (cytosol)
   Genes: SEEE0316_RS45465 or SEEE0316_RS48265 or SEEE0316_RS27915 or SEEE0316_RS34580
   Rhea 29382; KEGG R01968; MetaNetX MNXR102038

58. 3, 5-Cyclic-Nucleotide Phosphodiesterase (PDE4), EC 3.1.4.17, 3.1.4.35
   3,5-cyclic GMP(1-) + H2O -> GMP + H+  (cytosol)
   Genes: SEEE0316_RS36350
   Rhea 16960; KEGG R01234; MetaNetX MNXR100078

59. Guanylate Kinase (GMP:ATP) (GK1), EC 2.7.4.8
   ATP + GMP <-> ADP + GDP  (cytosol)
   Genes: (WP_000046966.1 or SEEE0316_RS37940) or (SEEE0316_RS37940 or WP_000046966.1)
   Rhea 20783; KEGG R00332; MetaNetX MNXR100144

60. guanylate kinase (GMPdATP) (GK2), EC 2.7.4.8
   dATP + GMP <-> dADP + GDP  (cytosol)
   Genes: SEEE0316_RS37940 or WP_000046966.1
   MetaNetX MNXR69139

61. adenylate kinase (dATP) (ADK7)
   AMP + dATP <-> ADP + dADP  (cytosol)
   Genes: 984226.3.4471_17.peg

62. Nucleoside-Diphosphate Kinase (ATP:dADP) (NDPK8), EC 2.7.4.6
   ATP + dADP <-> ADP + dATP  (cytosol)
   Genes: SEEE0316_RS26045 or WP_000963846.1
   Rhea 27677; KEGG R01137; MetaNetX MNXR101940

63. ATP:AMP Phosphotransferase Ec:2.7.4.11 (r0345)
   ATP + dAMP(2-) <-> ADP + dADP  (cytosol)
   Genes: WP_001220237.1 or SEEE0316_RS45435
   MetaNetX MNXR68634

64. GMP Reductase (GMPR), EC 1.7.1.7
   GMP + 2 H+ + NADPH -> IMP + NADP+ + Ammonium  (cytosol)
   Genes: 984226.3.1247.peg
   Rhea 17188; KEGG R01134; MetaNetX MNXR100382

65. Adenylosuccinate Synthase (ADSS), EC 6.3.4.4
   L-aspartate + GTP + IMP -> N6-(1,2-Dicarboxyethyl)-AMP + GDP + 2 H+ + phosphate  (cytosol)
   Genes: 984226.3.3754.peg
   Rhea 15756; KEGG R01135; MetaNetX MNXR95495

66. IMP Dehydrogenase (IMPD), EC 1.1.1.205
   H2O + IMP + NAD+ -> H+ + NADH + Xanthosine 5-phosphate  (cytosol)
   Genes: 984226.3.2819_19.peg
   Rhea 11711; KEGG R01130; MetaNetX MNXR100830

67. GMP Synthase (GMPS2), EC 6.3.5.2
   ATP + L-glutamine + H2O + Xanthosine 5-phosphate -> AMP + L-glutamate + GMP + 2 H+ + Diphosphate  (cytosol)
   Genes: 984226.3.2820_17.peg
   Rhea 11683; KEGG R01231; MetaNetX MNXR100384

68. 5-Nucleotidase (GMP) (NTD9), EC 3.1.3.5
   GMP + H2O -> Guanosine + phosphate  (cytosol)
   Genes: SEEE0316_RS34580 or SEEE0316_RS45465 or SEEE0316_RS27915 or SEEE0316_RS48265
   Rhea 27717; KEGG R01227; MetaNetX MNXR100381

69. Guanosine ribohydrolase (GNNUC), EC 3.2.2.1
   Guanosine + H2O -> Guanine + D-ribose  (cytosol)
   Genes: SEEE0316_RS34675
   MetaNetX MNXR69180

70. guanosine kinase (GSNK), EC 2.7.1.73
   ATP + Guanosine -> ADP + GMP + H+  (cytosol)
   Genes: SEEE0316_RS45450
   MetaNetX MNXR2817

71. Guanosine Aminohydrolase (r1384), EC 3.5.4.15
   Guanosine + H2O + H+ <-> Ammonium + xanthosine  (cytosol)
   Genes: SEEE0316_RS31710
   KEGG R02145; MetaNetX MNXR105466

72. Xanthosine hydrolase (XTSNH), EC 3.2.2.8
   H2O + xanthosine -> D-ribose + Xanthine  (cytosol)
   Genes: SEEE0316_RS34675
   MetaNetX MNXR70077

73. 5-Nucleotidase (XMP) (NTD10), EC 3.1.3.5
   H2O + Xanthosine 5-phosphate -> phosphate + xanthosine  (cytosol)
   Genes: SEEE0316_RS34580 or SEEE0316_RS45465 or SEEE0316_RS48265 or SEEE0316_RS27915
   Rhea 28533; KEGG R02719; MetaNetX MNXR102029

74. Ribonucleoside-Diphosphate Reductase (ADP) (RNDR1), EC 1.17.4.1
   ADP + Reduced thioredoxin -> dADP + H2O + Oxidized thioredoxin  (cytosol)
   Genes: SEEE0316_RS29070 or (SEEE0316_RS43355 and SEEE0316_RS43365 and SEEE0316_RS43360) or SEEE0316_RS29075
   KEGG R02017; MetaNetX MNXR104060

75. Ribonucleoside-Diphosphate Reductase (GDP) (RNDR2), EC 1.17.4.1
   GDP + Reduced thioredoxin -> dGDP + H2O + Oxidized thioredoxin  (cytosol)
   Genes: SEEE0316_RS29070 or (SEEE0316_RS43360 and SEEE0316_RS43355 and SEEE0316_RS43365) or SEEE0316_RS29075
   KEGG R02019; MetaNetX MNXR104062

76. Ribonucleoside-Diphosphate Reductase (UDP) (RNDR4), EC 1.17.4.1
   Reduced thioredoxin + UDP -> dUDP + H2O + Oxidized thioredoxin  (cytosol)
   Genes: SEEE0316_RS29070 or (SEEE0316_RS43360 and SEEE0316_RS43355 and SEEE0316_RS43365) or SEEE0316_RS29075
   KEGG R02018; MetaNetX MNXR104066

77. ribonucleoside-triphosphate reductase (ATP) (RNTR1), EC 1.17.4.2
   ATP + Reduced thioredoxin -> dATP + H2O + Oxidized thioredoxin  (cytosol)
   Genes: SEEE0316_RS42350
   KEGG R02014; MetaNetX MNXR104070

78. ribonucleoside-triphosphate reductase (GTP) (RNTR2), EC 1.17.4.2
   GTP + Reduced thioredoxin -> dGTP + H2O + Oxidized thioredoxin  (cytosol)
   Genes: SEEE0316_RS42350
   KEGG R02020; MetaNetX MNXR104073

79. Sulfate Adenylyltransferase (SADT), EC 2.7.7.4
   ATP + H+ + sulfate -> 5-adenylyl sulfate(2-) + Diphosphate  (cytosol)
   Genes: 984226.3.2262_9.peg or 984226.3.2263_10.peg
   KEGG R00529; MetaNetX MNXR104240

80. Adenylyl-Sulfate Kinase (ADSK), EC 2.7.1.25
   5-adenylyl sulfate(2-) + ATP -> ADP + H+ + Phosphoadenosine phosphosulfate  (cytosol)
   Genes: 984226.3.2261.peg
   Rhea 24155; KEGG R00509; MetaNetX MNXR95159

81. 3, 5-Bisphosphate Nucleotidase (Paps) (BPNT2), EC 3.1.3.7
   H2O + Phosphoadenosine phosphosulfate -> 5-adenylyl sulfate(2-) + phosphate  (cytosol)
   Genes: WP_001241922.1
   KEGG R00508; MetaNetX MNXR96322

82. Thymidine Kinase (ATP:Thymidine) (TMDK1), EC 2.7.1.145, 2.7.1.21
   ATP + Thymidine -> ADP + dTMP + H+  (cytosol)
   Genes: (SEEE0316_RS44465 or WP_000068095.1) or WP_001173663.1
   KEGG R01567; MetaNetX MNXR104885

83. UMP Kinase (UMPK), EC 2.7.4.14, 2.7.4.22, 2.7.4.4
   ATP + UMP <-> ADP + UDP  (cytosol)
   Genes: (SEEE0316_RS45435 or WP_001220237.1) or (SEEE0316_RS37940 or WP_000046966.1)
   KEGG R00158; MetaNetX MNXR105118

84. ITPcytidine 5-phosphotransferase (CYTDK3), EC 2.7.4.14
   Cytidine + ITP(3-) -> CMP + H+ + IDP(3-)  (cytosol)
   Genes: (WP_000125007.1 or SEEE0316_RS26325) or (SEEE0316_RS35335 or WP_000806786.1)
   MetaNetX MNXR73711

85. Nucleoside-Diphosphate Kinase (ATP:IDP) (NDPK9), EC 2.7.4.6
   ATP + IDP(3-) <-> ADP + ITP(3-)  (cytosol)
   Genes: SEEE0316_RS26045 or WP_000963846.1
   Rhea 30350; KEGG R00722; MetaNetX MNXR101941

Genes: WP_000589389.1, SEEE0316_RS42205, 984226.3.4471_17.peg, SEEE0316_RS45435, WP_001220237.1, SEEE0316_RS36435, WP_000281718.1, SEEE0316_RS39480, WP_071591236.1, SEEE0316_RS30470, WP_001270913.1, SEEE0316_RS36360, 984226.3.2261.peg, 984226.3.3754.peg, SEEE0316_RS32060, WP_000428191.1, SEEE0316_RS30735, SEEE0316_RS42210, WP_001241922.1, SEEE0316_RS36350, SEEE0316_RS35190, WP_000207646.1, SEEE0316_RS36840, SEEE0316_RS31485, WP_000132082.1, WP_000806786.1, SEEE0316_RS35335, WP_000125007.1, SEEE0316_RS26325, WP_000565571.1, SEEE0316_RS42615, WP_001234783.1, SEEE0316_RS31490, SEEE0316_RS37940, WP_000046966.1, SEEE0316_RS42950, WP_000535396.1, SEEE0316_RS44465, WP_000068095.1, WP_001173663.1, SEEE0316_RS34290, WP_001119748.1, WP_000224865.1, 984226.3.1247.peg, 984226.3.2820_17.peg, SEEE0316_RS34675, SEEE0316_RS45450, WP_001089447.1, SEEE0316_RS39355, 984226.3.2819_19.peg, WP_001114514.1, SEEE0316_RS26045, WP_000963846.1, 984226.3.279_16.peg, SEEE0316_RS34580, SEEE0316_RS45465, SEEE0316_RS48265, SEEE0316_RS27915, WP_000146451.1, SEEE0316_RS35235, SEEE0316_RS37950, SEEE0316_RS37245, SEEE0316_RS29070, SEEE0316_RS43355, SEEE0316_RS43365, SEEE0316_RS43360, SEEE0316_RS29075, SEEE0316_RS42350, 984226.3.2262_9.peg, 984226.3.2263_10.peg, 984226.3.2343_20.peg, SEEE0316_RS31710